One subsystem of m9-EX_glc__D_e10.0-EX_o2_e0.0Context_Model (extrevaro/e-merlin), a genome-scale metabolic model of Escherichia coli str. K-12 substr. MG1655: 78 reactions and 15 genes.
The model file names no subsystems; reactions are grouped by the subsystem or pathway that their identifiers have in BiGG, VMH, KEGG or MetaCyc, so a group may be only a fragment of its pathway.

1. Acyl-(acyl carrier protein):phosphate acyltransferase (C16:0)
   H+ + Palmitoyl-ACP (n-C16:0ACP) + Phosphate => Acyl carrier protein + Hexadecanoyl-phosphate (n-C16:0)  (cytosol)
   Genes: plsX and acpP

2. Acyl-phosphate:glycerol-3-phosphate acyltransferase (C16:0)
   Glycerol 3-phosphate + Hexadecanoyl-phosphate (n-C16:0) => 1-hexadecanoyl-sn-glycerol 3-phosphate + H+ + Phosphate  (cytosol)
   Genes: plsY

3. 1-hexadecanoyl-sn-glycerol 3-phosphate O-acyltransferase (n-C16:0), EC 2.3.1.51
   1-hexadecanoyl-sn-glycerol 3-phosphate + Palmitoyl-ACP (n-C16:0ACP) => Acyl carrier protein + 1,2-dihexadecanoyl-sn-glycerol 3-phosphate  (cytosol)
   Genes: plsC

4. CDP-diacylglycerol synthetase (n-C16:0), EC 2.7.7.41
   CTP C9H12N3O14P3 + H+ + 1,2-dihexadecanoyl-sn-glycerol 3-phosphate => CDP-1,2-dihexadecanoylglycerol + Diphosphate  (cytosol)
   Genes: cdsA

5. Phosphatidylglycerol synthase (n-C16:0), EC 2.7.8.5
   CDP-1,2-dihexadecanoylglycerol + Glycerol 3-phosphate => CMP C9H12N3O8P + H+ + Phosphatidylglycerophosphate (dihexadecanoyl, n-C16:0)  (cytosol)
   Genes: pgsA

6. Phosphatidylglycerol phosphate phosphatase (n-C16:0), EC 3.1.3.27
   H2O + Phosphatidylglycerophosphate (dihexadecanoyl, n-C16:0) => Phosphatidylglycerol (dihexadecanoyl, n-C16:0) + Phosphate  (cytosol)
   Genes: pgpA or pgpB

7. Phosphatidylserine syntase (n-C16:0), EC 2.7.8.8
   CDP-1,2-dihexadecanoylglycerol + L-Serine => CMP C9H12N3O8P + H+ + Phosphatidylserine (dihexadecanoyl, n-C16:0)  (cytosol)
   Genes: pssA

8. Phosphatidylserine decarboxylase (n-C16:0), EC 4.1.1.65
   H+ + Phosphatidylserine (dihexadecanoyl, n-C16:0) => CO2 + Phosphatidylethanolamine (dihexadecanoyl, n-C16:0)  (cytosol)
   Genes: psd

9. Phosphatidate phosphatase (n-C16:0), EC 3.1.3.4
   H2O + 1,2-dihexadecanoyl-sn-glycerol 3-phosphate => 1,2-Diacyl-sn-glycerol (dihexadecanoyl, n-C16:0) + Phosphate  (cytosol)
   Genes: pgpB

10. Acyl-(acyl carrier protein):phosphate acyltransferase (C16:1)
   H+ + Cis-hexadec-9-enoyl-[acyl-carrier protein] (n-C16:1) + Phosphate => Acyl carrier protein + Hexadecanoyl-phosphate (n-C16:1)  (cytosol)
   Genes: plsX and acpP

11. Acyl-phosphate:glycerol-3-phosphate acyltransferase (C16:1)
   Glycerol 3-phosphate + Hexadecanoyl-phosphate (n-C16:1) => 1-hexadec-9-enoyl-sn-glycerol 3-phosphate + H+ + Phosphate  (cytosol)
   Genes: plsY

12. 1-hexadec-7-enoyl-sn-glycerol 3-phosphate O-acyltransferase (n-C16:1), EC 2.3.1.51
   1-hexadec-9-enoyl-sn-glycerol 3-phosphate + Cis-hexadec-9-enoyl-[acyl-carrier protein] (n-C16:1) => Acyl carrier protein + 1,2-dihexadec-9-enoyl-sn-glycerol 3-phosphate  (cytosol)
   Genes: plsC

13. CDP-diacylglycerol synthetase (n-C16:1), EC 2.7.7.41
   CTP C9H12N3O14P3 + H+ + 1,2-dihexadec-9-enoyl-sn-glycerol 3-phosphate => CDP-1,2-dihexadec-9-enoylglycerol + Diphosphate  (cytosol)
   Genes: cdsA

14. Phosphatidylglycerol synthase (n-C16:1), EC 2.7.8.5
   CDP-1,2-dihexadec-9-enoylglycerol + Glycerol 3-phosphate => CMP C9H12N3O8P + H+ + Phosphatidylglycerophosphate (dihexadec-9-enoyl, n-C16:1)  (cytosol)
   Genes: pgsA

15. Phosphatidylglycerol phosphate phosphatase (n-C16:1), EC 3.1.3.27
   H2O + Phosphatidylglycerophosphate (dihexadec-9-enoyl, n-C16:1) => Phosphatidylglycerol (dihexadec-9-enoyl, n-C16:1) + Phosphate  (cytosol)
   Genes: pgpA or pgpB

16. Cyclopropane fatty acid synthase (Phosphatidylglycerol, n-C16:0), EC 2.1.1.79
   2 S-Adenosyl-L-methionine + Phosphatidylglycerol (dihexadec-9-enoyl, n-C16:1) => 2 S-Adenosyl-L-homocysteine + Cyclopropane phosphatidylglycerol (dihexadec-9,10-cyclo-anoyl, n-C16:0 cyclo) + 2 H+  (cytosol)
   Genes: cfa

17. Phosphatidylserine syntase (n-C16:1), EC 2.7.8.8
   CDP-1,2-dihexadec-9-enoylglycerol + L-Serine => CMP C9H12N3O8P + H+ + Phosphatidylserine (dihexadec-9-enoyl, n-C16:1)  (cytosol)
   Genes: pssA

18. Phosphatidylserine decarboxylase (n-C16:1), EC 4.1.1.65
   H+ + Phosphatidylserine (dihexadec-9-enoyl, n-C16:1) => CO2 + Phosphatidylethanolamine (dihexadec-9enoyl, n-C16:1)  (cytosol)
   Genes: psd

19. Cyclopropane fatty acid synthase (Phosphatidylethanolamine, n-C16:0), EC 2.1.1.79
   2 S-Adenosyl-L-methionine + Phosphatidylethanolamine (dihexadec-9enoyl, n-C16:1) => 2 S-Adenosyl-L-homocysteine + Cyclopropane phosphatidylethanolamine (dihexadec-9,10-cyclo-anoyl, n-C16:0 cyclo) + 2 H+  (cytosol)
   Genes: cfa

20. Phosphatidate phosphatase (n-C16:1)
   H2O + 1,2-dihexadec-9-enoyl-sn-glycerol 3-phosphate => 1,2-Diacyl-sn-glycerol (dihexadec-9-enoyl, n-C16:1) + Phosphate  (cytosol)
   Genes: pgpB

21. Acyl-(acyl carrier protein):phosphate acyltransferase (C18:1)
   H+ + Cis-octadec-11-enoyl-[acyl-carrier protein] (n-C18:1) + Phosphate => Acyl carrier protein + Octadecanoyl-phosphate (n-C18:1)  (cytosol)
   Genes: plsX and acpP

22. Acyl-phosphate:glycerol-3-phosphate acyltransferase (C18:1)
   Glycerol 3-phosphate + Octadecanoyl-phosphate (n-C18:1) => 1-octadec-11-enoyl-sn-glycerol 3-phosphate + H+ + Phosphate  (cytosol)
   Genes: plsY

23. 1-octadec-7-enoyl-sn-glycerol 3-phosphate O-acyltransferase (n-C18:1), EC 2.3.1.51
   1-octadec-11-enoyl-sn-glycerol 3-phosphate + Cis-octadec-11-enoyl-[acyl-carrier protein] (n-C18:1) => Acyl carrier protein + 1,2-dioctadec-11-enoyl-sn-glycerol 3-phosphate  (cytosol)
   Genes: plsC

24. CDP-diacylglycerol synthetase (n-C18:1), EC 2.7.7.41
   CTP C9H12N3O14P3 + H+ + 1,2-dioctadec-11-enoyl-sn-glycerol 3-phosphate => CDP-1,2-dioctadec-11-enoylglycerol + Diphosphate  (cytosol)
   Genes: cdsA

25. Phosphatidylglycerol synthase (n-C18:1), EC 2.7.8.5
   CDP-1,2-dioctadec-11-enoylglycerol + Glycerol 3-phosphate => CMP C9H12N3O8P + H+ + Phosphatidylglycerophosphate (dioctadec-11-enoyl, n-C18:1)  (cytosol)
   Genes: pgsA

26. Phosphatidylglycerol phosphate phosphatase (n-C18:1), EC 3.1.3.27
   H2O + Phosphatidylglycerophosphate (dioctadec-11-enoyl, n-C18:1) => Phosphatidylglycerol (dioctadec-11-enoyl, n-C18:1) + Phosphate  (cytosol)
   Genes: pgpA or pgpB

27. Cyclopropane fatty acid synthase (Phosphatidylglycerol, n-C18:0), EC 2.1.1.79
   2 S-Adenosyl-L-methionine + Phosphatidylglycerol (dioctadec-11-enoyl, n-C18:1) => 2 S-Adenosyl-L-homocysteine + Cyclopropane phosphatidylglycerol (dioctadec-11,12-cyclo-anoyl, n-C18:0 cyclo) + 2 H+  (cytosol)
   Genes: cfa

28. Phosphatidylserine syntase (n-C18:1), EC 2.7.8.8
   CDP-1,2-dioctadec-11-enoylglycerol + L-Serine => CMP C9H12N3O8P + H+ + Phosphatidylserine (dioctadec-11-enoyl, n-C18:1)  (cytosol)
   Genes: pssA

29. Phosphatidylserine decarboxylase (n-C18:1), EC 4.1.1.65
   H+ + Phosphatidylserine (dioctadec-11-enoyl, n-C18:1) => CO2 + Phosphatidylethanolamine (dioctadec-11-enoyl, n-C18:1)  (cytosol)
   Genes: psd

30. Cyclopropane fatty acid synthase (Phosphatidylethanolamine, n-C18:0), EC 2.1.1.79
   2 S-Adenosyl-L-methionine + Phosphatidylethanolamine (dioctadec-11-enoyl, n-C18:1) => 2 S-Adenosyl-L-homocysteine + Cyclopropane phosphatidylethanolamine (dioctadec-11,12-cyclo-anoyl, n-C18:0 cyclo) + 2 H+  (cytosol)
   Genes: cfa

31. Phosphatidate phosphatase (n-C18:1)
   H2O + 1,2-dioctadec-11-enoyl-sn-glycerol 3-phosphate => 1,2-Diacyl-sn-glycerol (dioctadec-11-enoyl, n-C18:1) + Phosphate  (cytosol)
   Genes: pgpB

32. Aldose reductase (acetol)
   Acetol cytosol + H+ + NADH => (R)-Propane-1,2-diol + NAD+  (cytosol)
   Genes: gldA

33. Acyl-phosphate:glycerol-3-phosphate acyltransferase (C12:0)
   Dodecanoly-phosphate (n-C12:0) + Glycerol 3-phosphate => 1-dodecanoyl-sn-glycerol 3-phosphate + H+ + Phosphate  (cytosol)
   Genes: plsY

34. Acyl-phosphate:glycerol-3-phosphate acyltransferase (C14:0)
   Glycerol 3-phosphate + Tetradecanoyl-phosphate (n-C14:0) => 1-tetradecanoyl-sn-glycerol 3-phosphate + H+ + Phosphate  (cytosol)
   Genes: plsY

35. Acyl-phosphate:glycerol-3-phosphate acyltransferase (C14:1)
   Glycerol 3-phosphate + Tetradecanoyl-phosphate (n-C14:1) => 1-tetradec-7-enoyl-sn-glycerol 3-phosphate + H+ + Phosphate  (cytosol)
   Genes: plsY

36. Acyl-phosphate:glycerol-3-phosphate acyltransferase (C18:0)
   Glycerol 3-phosphate + Octadecanoyl-phosphate (n-C18:0) => 1-octadecanoyl-sn-glycerol 3-phosphate + H+ + Phosphate  (cytosol)
   Genes: plsY

37. Glycerophosphodiester phosphodiesterase (Glycerophosphocholine), EC 3.1.4.2, 3.1.4.46
   Sn-Glycero-3-phosphocholine + H2O => Choline C5H14NO + Glycerol 3-phosphate + H+  (periplasm)
   Genes: glpQ

38. Glycerophosphodiester phosphodiesterase (Glycerophosphoethanolamine), EC 3.1.4.2, 3.1.4.46
   Sn-Glycero-3-phosphoethanolamine + H2O => Ethanolamine + Glycerol 3-phosphate + H+  (periplasm)
   Genes: glpQ

39. Glycerophosphodiester phosphodiesterase (Glycerophosphoserine), EC 3.1.4.46
   Glycerophosphoserine + H2O => Glycerol 3-phosphate + H+ + L-Serine  (periplasm)
   Genes: glpQ

40. Glycerophosphodiester phosphodiesterase (Glycerophosphoglycerol), EC 3.1.4.46
   Glycerophosphoglycerol + H2O => Glycerol 3-phosphate + Glycerol + H+  (periplasm)
   Genes: glpQ

41. Cardiolipin synthase (periplasmic, n-C12:0)
   2 Phosphatidylglycerol (didodecanoyl, n-C12:0) <=> Cardiolipin (tetradodecanoyl, n-C12:0) + Glycerol  (periplasm)
   Genes: clsB or clsA

42. Cardiolipin synthase (periplasmic, n-C14:0)
   2 Phosphatidylglycerol (ditetradecanoyl, n-C14:0) <=> Cardiolipin (tetratetradecanoyl, n-C14:0) + Glycerol  (periplasm)
   Genes: clsB or clsA

43. Cardiolipin synthase (periplasmic, n-C14:1)
   2 Phosphatidylglycerol (ditetradec-7-enoyl, n-C14:1) <=> Cardiolipin (tetratetradec-7-enoyl, n-C14:1) + Glycerol  (periplasm)
   Genes: clsB or clsA

44. Cardiolipin synthase (periplasmic, n-C16:0)
   2 Phosphatidylglycerol (dihexadecanoyl, n-C16:0) <=> Cardiolipin (tetrahexadecanoyl, n-C16:0) + Glycerol  (periplasm)
   Genes: clsB or clsA

45. Cardiolipin synthase (periplasmic, n-C16:1)
   2 Phosphatidylglycerol (dihexadec-9-enoyl, n-C16:1) <=> Cardiolipin (tetrahexadec-9-enoyl, n-C16:1) + Glycerol  (periplasm)
   Genes: clsB or clsA

46. Cardiolipin synthase (periplasmic, n-C18:0)
   2 Phosphatidylglycerol (dioctadecanoyl, n-C18:0) <=> Cardiolipin (tetraoctadecanoyl, n-C18:0) + Glycerol  (periplasm)
   Genes: clsB or clsA

47. Cardiolipin synthase (periplasmic, n-C18:1)
   2 Phosphatidylglycerol (dioctadec-11-enoyl, n-C18:1) <=> Cardiolipin (tetraoctadec-11-enoyl, n-C18:1) + Glycerol  (periplasm)
   Genes: clsB or clsA

48. Glycerophosphodiester phosphodiesterase (Glycerophosphoinositol), EC 3.1.4.44
   Sn-Glycero-3-phospho-1-inositol + H2O => Glycerol 3-phosphate + H+ + Myo-Inositol  (periplasm)
   Genes: glpQ

49. Phosphatidate phosphatase (n-C12:0)
   H2O + 1,2-didodecanoyl-sn-glycerol 3-phosphate => 1,2-Diacyl-sn-glycerol (didodecanoyl, n-C12:0) + Phosphate  (cytosol)
   Genes: pgpB

50. Phosphatidate phosphatase (periplasmic, n-C12:0)
   H2O + 1,2-didodecanoyl-sn-glycerol 3-phosphate => 1,2-Diacyl-sn-glycerol (didodecanoyl, n-C12:0) + Phosphate  (periplasm)
   Genes: pgpB

51. Phosphatidate phosphatase (n-C14:0)
   H2O + 1,2-ditetradecanoyl-sn-glycerol 3-phosphate => 1,2-Diacyl-sn-glycerol (ditetradecanoyl, n-C14:0) + Phosphate  (cytosol)
   Genes: pgpB

52. Phosphatidate phosphatase (periplasmic, n-C14:0)
   H2O + 1,2-ditetradecanoyl-sn-glycerol 3-phosphate => 1,2-Diacyl-sn-glycerol (ditetradecanoyl, n-C14:0) + Phosphate  (periplasm)
   Genes: pgpB

53. Phosphatidate phosphatase (n-C14:1)
   H2O + 1,2-ditetradec-7-enoyl-sn-glycerol 3-phosphate => 1,2-Diacyl-sn-glycerol (ditetradec-7-enoyl, n-C14:1) + Phosphate  (cytosol)
   Genes: pgpB

54. Phosphatidate phosphatase (periplasmic, n-C14:1)
   H2O + 1,2-ditetradec-7-enoyl-sn-glycerol 3-phosphate => 1,2-Diacyl-sn-glycerol (ditetradec-7-enoyl, n-C14:1) + Phosphate  (periplasm)
   Genes: pgpB

55. Phosphatidate phosphatase (periplasmic, n-C16:0), EC 3.1.3.4
   H2O + 1,2-dihexadecanoyl-sn-glycerol 3-phosphate => 1,2-Diacyl-sn-glycerol (dihexadecanoyl, n-C16:0) + Phosphate  (periplasm)
   Genes: pgpB

56. Phosphatidate phosphatase (periplasmic, n-C16:1)
   H2O + 1,2-dihexadec-9-enoyl-sn-glycerol 3-phosphate => 1,2-Diacyl-sn-glycerol (dihexadec-9-enoyl, n-C16:1) + Phosphate  (periplasm)
   Genes: pgpB

57. Phosphatidate phosphatase (n-C18:0)
   H2O + 1,2-dioctadecanoyl-sn-glycerol 3-phosphate => 1,2-Diacyl-sn-glycerol (dioctadecanoyl, n-C18:0) + Phosphate  (cytosol)
   Genes: pgpB

58. Phosphatidate phosphatase (periplasmic, n-C18:0)
   H2O + 1,2-dioctadecanoyl-sn-glycerol 3-phosphate => 1,2-Diacyl-sn-glycerol (dioctadecanoyl, n-C18:0) + Phosphate  (periplasm)
   Genes: pgpB

59. Phosphatidate phosphatase (periplasmic, n-C18:1)
   H2O + 1,2-dioctadec-11-enoyl-sn-glycerol 3-phosphate => 1,2-Diacyl-sn-glycerol (dioctadec-11-enoyl, n-C18:1) + Phosphate  (periplasm)
   Genes: pgpB

60. Phosphatidylglycerol phosphate phosphatase (n-C14:0), EC 3.1.3.27
   H2O + Phosphatidylglycerophosphate (didodecanoyl, n-C12:0) => Phosphatidylglycerol (didodecanoyl, n-C12:0) + Phosphate  (cytosol)
   Genes: pgpA or pgpB

61. Phosphatidylglycerol phosphate phosphatase (periplasm, n-C14:0), EC 3.1.3.27
   H2O + Phosphatidylglycerophosphate (didodecanoyl, n-C12:0) => Phosphatidylglycerol (didodecanoyl, n-C12:0) + Phosphate  (periplasm)
   Genes: pgpA or pgpB

62. Phosphatidylglycerol phosphate phosphatase (n-C14:0)
   H2O + Phosphatidylglycerophosphate (ditetradecanoyl, n-C14:0) => Phosphatidylglycerol (ditetradecanoyl, n-C14:0) + Phosphate  (cytosol)
   Genes: pgpA or pgpB

63. Phosphatidylglycerol phosphate phosphatase (periplasm, n-C14:0)
   H2O + Phosphatidylglycerophosphate (ditetradecanoyl, n-C14:0) => Phosphatidylglycerol (ditetradecanoyl, n-C14:0) + Phosphate  (periplasm)
   Genes: pgpA or pgpB

64. Phosphatidylglycerol phosphate phosphatase (n-C14:1)
   H2O + Phosphatidylglycerophosphate (ditetradec-7-enoyl, n-C14:1) => Phosphatidylglycerol (ditetradec-7-enoyl, n-C14:1) + Phosphate  (cytosol)
   Genes: pgpA or pgpB

65. Phosphatidylglycerol phosphate phosphatase (periplasm, n-C14:1)
   H2O + Phosphatidylglycerophosphate (ditetradec-7-enoyl, n-C14:1) => Phosphatidylglycerol (ditetradec-7-enoyl, n-C14:1) + Phosphate  (periplasm)
   Genes: pgpA or pgpB

66. Phosphatidylglycerol phosphate phosphatase (periplasm, n-C16:0), EC 3.1.3.27
   H2O + Phosphatidylglycerophosphate (dihexadecanoyl, n-C16:0) => Phosphatidylglycerol (dihexadecanoyl, n-C16:0) + Phosphate  (periplasm)
   Genes: pgpA or pgpB

67. Phosphatidylglycerol phosphate phosphatase (periplasm, n-C16:1), EC 3.1.3.27
   H2O + Phosphatidylglycerophosphate (dihexadec-9-enoyl, n-C16:1) => Phosphatidylglycerol (dihexadec-9-enoyl, n-C16:1) + Phosphate  (periplasm)
   Genes: pgpA or pgpB

68. Phosphatidylglycerol phosphate phosphatase (n-C18:0), EC 3.1.3.27
   H2O + Phosphatidylglycerophosphate (dioctadecanoyl, n-C18:0) => Phosphatidylglycerol (dioctadecanoyl, n-C18:0) + Phosphate  (cytosol)
   Genes: pgpA or pgpB

69. Phosphatidylglycerol phosphate phosphatase (periplasm, n-C18:0), EC 3.1.3.27
   H2O + Phosphatidylglycerophosphate (dioctadecanoyl, n-C18:0) => Phosphatidylglycerol (dioctadecanoyl, n-C18:0) + Phosphate  (periplasm)
   Genes: pgpA or pgpB

70. Phosphatidylglycerol phosphate phosphatase (periplasm, n-C18:1), EC 3.1.3.27
   H2O + Phosphatidylglycerophosphate (dioctadec-11-enoyl, n-C18:1) => Phosphatidylglycerol (dioctadec-11-enoyl, n-C18:1) + Phosphate  (periplasm)
   Genes: pgpA or pgpB

71. Phosphatidylserine syntase (n-C12:0), EC 2.7.8.8
   CDP-1,2-didodecanoylglycerol + L-Serine => CMP C9H12N3O8P + H+ + Phosphatidylserine (didodecanoyl, n-C12:0)  (cytosol)
   Genes: pssA

72. Phosphatidylserine decarboxylase (n-C12:0), EC 4.1.1.65
   H+ + Phosphatidylserine (didodecanoyl, n-C12:0) => CO2 + Phosphatidylethanolamine (didodecanoyl, n-C12:0)  (cytosol)
   Genes: psd

73. Phosphatidylserine syntase (n-C14:0)
   CDP-1,2-ditetradecanoylglycerol + L-Serine => CMP C9H12N3O8P + H+ + Phosphatidylserine (ditetradecanoyl, n-C14:0)  (cytosol)
   Genes: pssA

74. Phosphatidylserine decarboxylase (n-C14:0)
   H+ + Phosphatidylserine (ditetradecanoyl, n-C14:0) => CO2 + Phosphatidylethanolamine (ditetradecanoyl, n-C14:0)  (cytosol)
   Genes: psd

75. Phosphatidylserine syntase (n-C14:1)
   CDP-1,2-ditetradec-7-enoylglycerol + L-Serine => CMP C9H12N3O8P + H+ + Phosphatidylserine (ditetradec-7-enoyl, n-C14:1)  (cytosol)
   Genes: pssA

76. Phosphatidylserine decarboxylase (n-C14:1)
   H+ + Phosphatidylserine (ditetradec-7-enoyl, n-C14:1) => CO2 + Phosphatidylethanolamine (ditetradec-7-enoyl, n-C14:1)  (cytosol)
   Genes: psd

77. Phosphatidylserine syntase (n-C18:0), EC 2.7.8.8
   CDP-1,2-dioctadecanoylglycerol + L-Serine => CMP C9H12N3O8P + H+ + Phosphatidylserine (dioctadecanoyl, n-C18:0)  (cytosol)
   Genes: pssA

78. Phosphatidylserine decarboxylase (n-C18:0), EC 4.1.1.65
   H+ + Phosphatidylserine (dioctadecanoyl, n-C18:0) => CO2 + Phosphatidylethanolamine (dioctadecanoyl, n-C18:0)  (cytosol)
   Genes: psd

Subsystem: Glycerophospholipid metabolism